AGORA2 Staphylococcus aureus subsp aureus ATCC BAA 39: Pentose and glucuronate interconversions
Organism: Staphylococcus aureus subsp aureus ATCC BAA 39
3 reactions and 3 genes.

1. L-arabinitol:NADP oxidoreductase (ABTOXy), EC 1.1.1.21
   L-arabinitol + NADP+ ⇌ L-arabinose + H+ + NADPH  (cytosol)
   Genes: HMPREF0783_RS11355 or HMPREF0783_RS16685

2. L-ribulose-5-phosphate 3-epimerase (RB5PE), EC 5.1.3.22, 5.-.-.-
   L-Ribulose 5-phosphate ⇌ L-Xylulose 5-phosphate  (cytosol)
   Genes: 862516.3.2095_38.peg

3. UDPglucoseNAD+ oxidoreductase (UDPGDr), EC 1.1.1.22
   H2O + 2 NAD+ + UDPglucose ⇌ 3 H+ + 2 NADH + UDP-D-glucuronate  (cytosol)